panAcidaminococcus (opencobra/cobratoolbox): Methionine and cysteine metabolism
Organism: an organism or community that the file does not name
23 reactions and 21 genes.

reaction | equation | compartment | EC | gene rule | PMID
homoserine O-trans-acetylase | Acetyl-CoA + L-homoserine ⇌ O-Acetyl-L-homoserine + CoA | cytosol | 2.3.1.31 | - | -
O-acetylhomoserine (thiol)-lyase | O-Acetyl-L-homoserine + Hydrogen sulfide → Acetate + H+ + L-homocysteine | cytosol | 2.5.1.49 | 591001.3.peg.67 | -
O-Acetyl-L-homoserine acetate-lyase | O-Acetyl-L-homoserine + Reduced thioredoxin + thiosulfate(2-) ⇌ Acetate + H+ + L-homocysteine + Sulfite + Oxidized thioredoxin | cytosol | - | 591001.3.peg.67 | -
cysteine synthase (Thiosulfate) | O-Acetyl-L-serine + Reduced thioredoxin + thiosulfate(2-) ⇌ Acetate + L-cysteine + H+ + Sulfite + Oxidized thioredoxin | cytosol | - | 591001.3.peg.1788 | -
Cysteine Desulfhydrase | L-cysteine + H2O → Hydrogen sulfide + Ammonium + Pyruvate | cytosol | 4.4.1.1, 4.4.1.28, 4.4.1.8 | g.2555.peg.1493 | -
cysteine synthase | O-Acetyl-L-serine + Hydrogen sulfide → Acetate + L-cysteine + H+ | cytosol | 2.5.1.47, 2.5.1.65 | 591001.3.peg.1788 | -
O-Acetyl-L-homoserine succinate-lyase (adding cysteine) | O-Acetyl-L-homoserine + L-cysteine → Acetate + L-cystathionine + H+ | cytosol | 2.5.1.48 | 591001.3.peg.1751 | -
Cystathionine G-Lyase | L-cystathionine + H2O → 2-Oxobutanoate + L-cysteine + Ammonium | cytosol | 4.4.1.1 | - | -
O-succinylhomoserine lyase reversible | L-cysteine + O-Succinyl-L-homoserine ⇌ L-cystathionine + H+ + Succinate | cytosol | - | 591001.3.peg.1751 | -
cystathionine b-lyase | L-cystathionine + H2O → L-homocysteine + Ammonium + Pyruvate | cytosol | 4.4.1.8 | 591001.3.peg.2061 | -
Cystathionine Beta-Synthase | L-homocysteine + L-serine → L-cystathionine + H2O | cytosol | 4.2.1.22 | - | -
homocysteine S-methyltransferase | S-Adenosyl-L-methionine + L-homocysteine → S-Adenosyl-L-homocysteine + H+ + L-methionine | cytosol | 2.1.1, 2.1.1.10 | 591001.3.peg.1342 | -
Methionine Adenosyltransferase | ATP + H2O + L-methionine → S-Adenosyl-L-methionine + phosphate + Diphosphate | cytosol | 2.5.1.6 | g.2555.peg.1544 | -
Homocysteine Methyltransferase | L-homocysteine + S-Methyl-L-methionine → H+ + 2 L-methionine | cytosol | 2.1.1.10 | g.2555.peg.994 | -
Methionine Synthase | 5-Methyltetrahydrofolate + L-homocysteine → H+ + L-methionine + 5,6,7,8-Tetrahydrofolate | cytosol | 2.1.1.13 | 591001.3.peg.1842 | -
5 methyltetrahydropteroyltriglutamate homocysteine S methyltransferase | 5 Methyltetrahydropteroyltri L glutamate + L-homocysteine → L-methionine + Tetrahydropteroyltri L glutamate | cytosol | - | 591001.3.peg.174 or 591001.3.peg.1843 | -
O-succinylhomoserine lyase (H2S), irreversible | Hydrogen sulfide + O-Succinyl-L-homoserine → H+ + L-homocysteine + Succinate | cytosol | 2.5.1.-, 2.5.1.48 | 591001.3.peg.1751 | -
homoserine O-succinyltransferase | L-homoserine + Succinyl-CoA → CoA + O-Succinyl-L-homoserine | cytosol | 2.3.1.46 | 591001.3.peg.1718 | -
3-Mercaptolactate:NAD+ Oxidoreductase | 3-Mercaptolactate + NAD+ ⇌ H+ + 3-mercaptopyruvate + NADH | cytosol | - | g.2555.peg.322 or g.2555.peg.1787 or g.2555.peg.139 | -
3-Mercaptopyruvate Sulfurtransferase | hydrogen cyanide + 3-mercaptopyruvate → H+ + Pyruvate + thiocyanate | cytosol | 2.8.1.2 | g.2555.peg.544 | -
S-ribosylhomocysteine cleavage enzyme | S-Ribosyl-L-homocysteine → 4,5-dihydroxy-2,3-pentanedione + L-homocysteine | cytosol | 4.4.1.21 | g.2555.peg.995 | -
Serine acetyltransferase (EC 2.3.1.30) | Acetyl-CoA + L-serine → O-Acetyl-L-serine + CoA | cytosol | - | 591001.3.peg.1786 or 591001.3.peg.606 | -
L-Serine Ammonia-Lyase Ec:4.3.1.17 | L-serine → Ammonium + Pyruvate | cytosol | - | g.2555.peg.1715 and g.2555.peg.1868 | -

Genes: 591001.3.peg.67, g.2555.peg.1493, 591001.3.peg.1788, 591001.3.peg.2061, 591001.3.peg.1342, g.2555.peg.994, 591001.3.peg.1718, g.2555.peg.322, g.2555.peg.1787, g.2555.peg.139, g.2555.peg.544, g.2555.peg.1544, 591001.3.peg.1751, 591001.3.peg.1842, 591001.3.peg.174, 591001.3.peg.1843, g.2555.peg.995, 591001.3.peg.1786, 591001.3.peg.606, g.2555.peg.1715, g.2555.peg.1868